Alanine and Aspartate Metabolism in an organism or community that the file does not name
Subsystem of LF_bin_27_pep (JianfengLiu1/Biohydrogen_GEMs_iMeta), a genome-scale metabolic model of an organism or community that the file does not name. It holds 5 reactions and 5 genes.
The model file names no subsystems; reactions are grouped by the subsystem or pathway that their identifiers have in BiGG, VMH, KEGG or MetaCyc, so a group may be only a fragment of its pathway.

- L-Alanine <=> D-Alanine in the cytosol. Alanine racemase (EC 5.1.1.1), encoded by LF_bin_27_GM002052 or LF_bin_27_GM002071. Rhea 20249, 20250; KEGG R00401; MetaNetX MNXR95693.
- D-Aspartate <=> L-Aspartate in the cytosol. Aspartate racemase (EC 5.1.1.13), encoded by LF_bin_27_GM000348. Rhea 14973, 14974; KEGG R00491; MetaNetX MNXR96097.
- L-Aspartate + ATP + L-Glutamine + H2O => AMP + L-Asparagine + L-Glutamate + H+ + Diphosphate in the cytosol. Asparagine synthase (glutamine-hydrolysing) (EC 6.3.5.4), encoded by LF_bin_27_GM001180. Rhea 12228, 12229; KEGG R00578; MetaNetX MNXR96059.
- 2-Oxoglutarate + L-Aspartate <=> L-Glutamate + Oxaloacetate in the cytosol. Aspartate transaminase (EC 2.6.1.1), encoded by LF_bin_27_GM000884. Rhea 21824, 21825; KEGG R00355; MetaNetX MNXR96079.
- L-Aspartate + ATP + Ammonium => AMP + L-Asparagine + H+ + Diphosphate in the cytosol. Asparagine synthetase (EC 6.3.1.1, 6.3.5.4), encoded by LF_bin_27_GM001180. Rhea 11372, 11373; KEGG R00483; MetaNetX MNXR96060.

Genes: LF_bin_27_GM002052, LF_bin_27_GM002071, LF_bin_27_GM001180, LF_bin_27_GM000348, LF_bin_27_GM000884